Pathway: Ubiquinone and other terpenoid-quinone biosynthesis - rtea
KEGG pathway rtea00130
Organism: rtea
Derived from the reference map by orthology, which does not show that the pathway is active here.
Class: Metabolism > Metabolism of cofactors and vitamins

[Reactions]
- 4-Hydroxybenzoate + all-trans-Polyprenyl diphosphate => 4-Hydroxy-3-polyprenylbenzoate. all-trans-Polyprenyl diphosphate + 4-Hydroxybenzoate <=> 4-Hydroxy-3-polyprenylbenzoate + Diphosphate (R05000, EC 2.5.1.39). Catalysed by 4-hydroxybenzoate polyprenyltransferase: ubiA (HK414_26845).
- 5-Methoxy-2-methyl-3-(all-trans-polyprenyl)benzene-1,4-diol => 3-Demethylubiquinol. 5-Methoxy-2-methyl-3-(all-trans-polyprenyl)benzene-1,4-diol + Reduced acceptor + Oxygen <=> 3-Demethylubiquinol + Acceptor + H2O (R12067, EC 1.14.99.60). Catalysed by 3-demethoxyubiquinol 3-hydroxylase: coq7 (HK414_25915).
- Links 2-Polyprenyl-3-methyl-6-methoxy-1,4-benzoquinone and 2-Polyprenyl-3-methyl-5-hydroxy-6-methoxy-1,4-benzoquinone. 2-Polyprenyl-3-methyl-6-methoxy-1,4-benzoquinone + Reduced acceptor + Oxygen <=> 2-Polyprenyl-3-methyl-5-hydroxy-6-methoxy-1,4-benzoquinone + Acceptor + H2O (R08775, EC 1.14.13.-). Catalysed by 3-demethoxyubiquinol 3-hydroxylase: coq7.
- 3-(4-Hydroxyphenyl)pyruvate => Homogentisate. 3-(4-Hydroxyphenyl)pyruvate + Oxygen <=> Homogentisate + CO2 (R02521, EC 1.13.11.27). Catalysed by 4-hydroxyphenylpyruvate dioxygenase: HK414_11955.
- 4-Hydroxybenzoyl-CoA => 4-Hydroxybenzoate. 4-Hydroxybenzoyl-CoA + H2O <=> 4-Hydroxybenzoate + CoA (R01301, EC 3.1.2.23). Catalysed by 4-hydroxybenzoyl-CoA thioesterase: HK414_04955.
